# Peptidoglycan biosynthesis - Acidithiobacillus caldus SM-1
KEGG pathway acu00550
Organism: Acidithiobacillus caldus SM-1 (Prokaryotes > Bacteria > other Pseudomonadota > Acidithiobacillus)
The steps and any description are KEGG's general ones. This genome's genes are matched to them by orthology.
Class: Metabolism > Glycan biosynthesis and metabolism

## Reactions
  UDP-N-acetyl-alpha-D-glucosamine => UDP-N-acetyl-3-(1-carboxyvinyl)-D-glucosamine. Phosphoenolpyruvate + UDP-N-acetyl-alpha-D-glucosamine <=> UDP-N-acetyl-3-(1-carboxyvinyl)-D-glucosamine + Orthophosphate (R00660, EC 2.5.1.7). Catalysed by UDP-N-acetylglucosamine 1-carboxyvinyltransferase: Atc_0357.
  UDP-N-acetyl-3-(1-carboxyvinyl)-D-glucosamine => UDP-N-acetylmuramate. UDP-N-acetylmuramate + NAD+ <=> UDP-N-acetyl-3-(1-carboxyvinyl)-D-glucosamine + NADH + H+ (R03191, EC 1.3.1.98). Catalysed by UDP-N-acetylmuramate dehydrogenase: Atc_2662.
  UDP-N-acetylmuramate => UDP-N-acetylmuramoyl-L-alanine. ATP + UDP-N-acetylmuramate + L-Alanine <=> ADP + Orthophosphate + UDP-N-acetylmuramoyl-L-alanine (R03193, EC 6.3.2.8). Catalysed by UDP-N-acetylmuramate--alanine ligase: Atc_2661.
  UDP-N-acetylmuramoyl-L-alanine => UDP-N-acetylmuramoyl-L-alanyl-D-glutamate. ATP + UDP-N-acetylmuramoyl-L-alanine + D-Glutamate <=> ADP + Orthophosphate + UDP-N-acetylmuramoyl-L-alanyl-D-glutamate (R02783, EC 6.3.2.9). Catalysed by UDP-N-acetylmuramoylalanine--D-glutamate ligase: Atc_2658.
  UDP-N-acetylmuramoyl-L-alanyl-gamma-D-glutamyl-L-lysine + D-Alanyl-D-alanine => UDPMurNAc(oyl-L-Ala-D-gamma-Glu-L-Lys-D-Ala-D-Ala). ATP + UDP-N-acetylmuramoyl-L-alanyl-gamma-D-glutamyl-L-lysine + D-Alanyl-D-alanine <=> ADP + Orthophosphate + UDPMurNAc(oyl-L-Ala-D-gamma-Glu-L-Lys-D-Ala-D-Ala) (R04573, EC 6.3.2.10). Catalysed by UDP-N-acetylmuramoyl-tripeptide--D-alanyl-D-alanine ligase: Atc_2656.
  UDPMurNAc(oyl-L-Ala-D-gamma-Glu-L-Lys-D-Ala-D-Ala) + di-trans,poly-cis-Undecaprenyl phosphate => MurAc(oyl-L-Ala-D-gamma-Glu-L-Lys-D-Ala-D-Ala)-diphospho-undecaprenol. UDPMurNAc(oyl-L-Ala-D-gamma-Glu-L-Lys-D-Ala-D-Ala) + di-trans,poly-cis-Undecaprenyl phosphate <=> UMP + MurAc(oyl-L-Ala-D-gamma-Glu-L-Lys-D-Ala-D-Ala)-diphospho-undecaprenol (R05629, EC 2.7.8.13). Catalysed by phospho-N-acetylmuramoyl-pentapeptide-transferase: Atc_2657.
  MurAc(oyl-L-Ala-D-gamma-Glu-L-Lys-D-Ala-D-Ala)-diphospho-undecaprenol => Undecaprenyl-diphospho-N-acetylmuramoyl-(N-acetylglucosamine)-L-alanyl-gamma-D-glutamyl-L-lysyl-D-alanyl-D-alanine. MurAc(oyl-L-Ala-D-gamma-Glu-L-Lys-D-Ala-D-Ala)-diphospho-undecaprenol + UDP-N-acetyl-alpha-D-glucosamine <=> Undecaprenyl-diphospho-N-acetylmuramoyl-(N-acetylglucosamine)-L-alanyl-gamma-D-glutamyl-L-lysyl-D-alanyl-D-alanine + UDP (R05662, EC 2.4.1.227). Catalysed by UDP-N-acetylglucosamine--N-acetylmuramyl-(pentapeptide) pyrophosphoryl-undecaprenol N-acetylglucosamine transferase: Atc_2660.
  UDP-N-acetylmuramoyl-L-alanyl-D-glutamate => UDP-N-acetylmuramoyl-L-alanyl-gamma-D-glutamyl-meso-2,6-diaminopimelate. ATP + UDP-N-acetylmuramoyl-L-alanyl-D-glutamate + meso-2,6-Diaminoheptanedioate <=> ADP + Orthophosphate + UDP-N-acetylmuramoyl-L-alanyl-gamma-D-glutamyl-meso-2,6-diaminopimelate (R02788, EC 6.3.2.13). Catalysed by UDP-N-acetylmuramoyl-L-alanyl-D-glutamate--2,6-diaminopimelate ligase: Atc_2655.
  UDP-N-acetylmuramoyl-L-alanyl-gamma-D-glutamyl-meso-2,6-diaminopimelate + D-Alanyl-D-alanine => UDP-N-acetylmuramoyl-L-alanyl-D-glutamyl-6-carboxy-L-lysyl-D-alanyl-D-alanine. ATP + UDP-N-acetylmuramoyl-L-alanyl-gamma-D-glutamyl-meso-2,6-diaminopimelate + D-Alanyl-D-alanine <=> ADP + Orthophosphate + UDP-N-acetylmuramoyl-L-alanyl-D-glutamyl-6-carboxy-L-lysyl-D-alanyl-D-alanine (R04617, EC 6.3.2.10). Catalysed by UDP-N-acetylmuramoyl-tripeptide--D-alanyl-D-alanine ligase: Atc_2656.
  UDP-N-acetylmuramoyl-L-alanyl-D-glutamyl-6-carboxy-L-lysyl-D-alanyl-D-alanine + di-trans,poly-cis-Undecaprenyl phosphate => Undecaprenyl-diphospho-N-acetylmuramoyl-L-alanyl-D-glutamyl-meso-2,6-diaminopimeloyl-D-alanyl-D-alanine. UDP-N-acetylmuramoyl-L-alanyl-D-glutamyl-6-carboxy-L-lysyl-D-alanyl-D-alanine + di-trans,poly-cis-Undecaprenyl phosphate <=> UMP + Undecaprenyl-diphospho-N-acetylmuramoyl-L-alanyl-D-glutamyl-meso-2,6-diaminopimeloyl-D-alanyl-D-alanine (R05630, EC 2.7.8.13). Catalysed by phospho-N-acetylmuramoyl-pentapeptide-transferase: Atc_2657.
  Undecaprenyl-diphospho-N-acetylmuramoyl-L-alanyl-D-glutamyl-meso-2,6-diaminopimeloyl-D-alanyl-D-alanine => Undecaprenyl-diphospho-N-acetylmuramoyl-(N-acetylglucosamine)-L-alanyl-D-glutamyl-meso-2,6-diaminopimeloyl-D-alanyl-D-alanine. Undecaprenyl-diphospho-N-acetylmuramoyl-L-alanyl-D-glutamyl-meso-2,6-diaminopimeloyl-D-alanyl-D-alanine + UDP-N-acetyl-alpha-D-glucosamine <=> Undecaprenyl-diphospho-N-acetylmuramoyl-(N-acetylglucosamine)-L-alanyl-D-glutamyl-meso-2,6-diaminopimeloyl-D-alanyl-D-alanine + UDP (R05032, EC 2.4.1.227). Catalysed by UDP-N-acetylglucosamine--N-acetylmuramyl-(pentapeptide) pyrophosphoryl-undecaprenol N-acetylglucosamine transferase: Atc_2660.
  UDP-N-acetyl-3-(1-carboxyvinyl)-D-glucosamine => UDP-N-acetylmuramate. UDP-N-acetylmuramate + NADP+ <=> UDP-N-acetyl-3-(1-carboxyvinyl)-D-glucosamine + NADPH + H+ (R03192, EC 1.3.1.98). Catalysed by UDP-N-acetylmuramate dehydrogenase: Atc_2662.
  D-Alanine <=> D-Alanyl-D-alanine. ATP + 2 D-Alanine <=> ADP + Orthophosphate + D-Alanyl-D-alanine (R01150, EC 6.3.2.4). Catalysed by D-alanine-D-alanine ligase: Atc_2663.
  trans,trans-Farnesyl diphosphate => di-trans,poly-cis-Undecaprenyl diphosphate. trans,trans-Farnesyl diphosphate + 8 Isopentenyl diphosphate <=> di-trans,poly-cis-Undecaprenyl diphosphate + 8 Diphosphate (R06447, EC 2.5.1.31). Catalysed by undecaprenyl diphosphate synthase: Atc_0845.
  di-trans,poly-cis-Undecaprenyl diphosphate => di-trans,poly-cis-Undecaprenyl phosphate. di-trans,poly-cis-Undecaprenyl diphosphate + H2O <=> di-trans,poly-cis-Undecaprenyl phosphate + Orthophosphate (R05627, EC 3.6.1.27). Catalysed by undecaprenyl-diphosphatase: Atc_0654.

## Other genes on the map
  Atc_0664: Cell division protein FtsI (Peptidoglycan synthetase) [K03587; EC 3.4.16.4]
  Atc_0685: Cell division protein FtsI (Peptidoglycan synthetase) [K03587; EC 3.4.16.4]
  Atc_2654: Cell division protein FtsI (Peptidoglycan synthetase) [K03587; EC 3.4.16.4]
  Atc_2685: Cell division protein FtsI (Peptidoglycan synthetase) [K03587; EC 3.4.16.4]
  Atc_2659: Cell division protein FtsW [K03588; EC 2.4.99.28]
  Atc_0451: Multimodular transpeptidase-transglycosylase [K05366; EC 2.4.99.28, 3.4.16.4]
  Atc_1427: Multimodular transpeptidase-transglycosylase [K05366; EC 2.4.99.28, 3.4.16.4]
  Atc_1323: Multimodular transpeptidase-transglycosylase [K05367; EC 2.4.99.28]
  Atc_0697: Penicillin-binding protein 2 (PBP-2) [K05515; EC 3.4.16.4]
  Atc_2374: penicillin-binding protein 2 [K05515; EC 3.4.16.4]
  Atc_2689: penicillin-binding protein 2 [K05515; EC 3.4.16.4]
  Atc_2375: Rod shape-determining protein RodA [K05837; EC 2.4.99.28]
  Atc_0450: D-alanyl-D-alanine carboxypeptidase [K07258; EC 3.4.16.4]
  Atc_0968: D-alanyl-D-alanine carboxypeptidase [K07258; EC 3.4.16.4]
  Atc_2376: D-alanyl-D-alanine carboxypeptidase [K07258; EC 3.4.16.4]
  Atc_2692: D-alanyl-D-alanine carboxypeptidase [K07258; EC 3.4.16.4]
  Atc_1641: D-alanyl-D-alanine carboxypeptidase [K07259; EC 3.4.16.4, 3.4.21.-]
